459472.19 (emmamglass/ProbioticsAndWomensHealth): Fluorobenzoate degradation
Organism: Planococcus glaciei
5 reactions and 6 genes.
The model file names no subsystems; reactions are grouped by the subsystem or pathway that their identifiers have in BiGG, VMH, KEGG or MetaCyc, so a group may be only a fragment of its pathway.
Gene identifiers with a prefix, such as pgq:FK545_06310, appear to be sequence matches in KEGG and can belong to other species.

1. 3-fluorocatechol:oxygen 1,2-oxidoreductase, EC 1.13.11.1
   3-Fluorocatechol + O2 ⇌ 2-Fluoro-cis,cis-muconate + 2 H+  (cytosol)
   Genes: pgq:FK545_06310

2. 4-fluorocatechol:oxygen 1,2-oxidoreductase, EC 1.13.11.1
   4-Fluorocatechol + O2 ⇌ 3-Fluoro-cis,cis-muconate + 2 H+  (cytosol)
   Genes: pgq:FK545_06310

3. 5-fluoromuconolactone lactonohydrolase, EC 3.1.1.45
   5-Fluoromuconolactone + H2O ⇌ F- + 2 H+ + Maleylacetate  (cytosol)
   Genes: dpg:DESPIGER_0862 or llu:AKJ09_01258 or let:O77CONTIG1_01512

4. 4-fluoromuconolactone lactonohydrolase, EC 3.1.1.45
   4-Fluoromuconolactone + H2O ⇌ 2 H+ + F- + Maleylacetate  (cytosol)
   Genes: dpg:DESPIGER_0862 or llu:AKJ09_01258 or let:O77CONTIG1_01512

5. 4-fluoromuconolactone lyase (decyclizing), EC 5.5.1.1
   4-Fluoromuconolactone → H+ + 3-Fluoro-cis,cis-muconate  (cytosol)
   Genes: pmar:B0X71_17040 or gms:SOIL9_38760

Genes: pgq:FK545_06310, dpg:DESPIGER_0862, llu:AKJ09_01258, let:O77CONTIG1_01512, pmar:B0X71_17040, gms:SOIL9_38760